YK0001 (franciscozorrilla/melanie_screen_GEMs): Energy Metabolism
Organism: an organism or community that the file does not name
3 reactions and 1 gene.
The model file names no subsystems; reactions are grouped by the subsystem or pathway that their identifiers have in BiGG, VMH, KEGG or MetaCyc, so a group may be only a fragment of its pathway.

- 2 Flavodoxin reduced + H+ + NADH + 2 NADP+ <=> 2 Flavodoxin semi oxidized + NAD+ + 2 NADPH in the cytosol. Flavodoxin : nadp reductase, no gene assigned.
- NADH + 2 Rubredoxin oxidized => H+ + NAD+ + 2 Rubredoxin reduced in the cytosol. Rubredoxin oxidoreductase, encoded by NZ_CP059048_1_707.
- 4 H+ + O2 + 4 Rubredoxin reduced => 2 H2O + 4 Rubredoxin oxidized in the cytosol. Rubredoxin oxygen reductase, no gene assigned.